drosopterin and aurodrosopterin biosynthesis in an organism or community that the file does not name
Subsystem of L_lactis_3A (DriesClose/Validation-PaRMMoSaHN), a genome-scale metabolic model of an organism or community that the file does not name. It holds 5 reactions and 1 gene.

reaction | equation | compartment | EC | gene rule | PMID
GTP 7,8-8,9-dihydrolase | H2O + GTP => 2 H+ + Formate + 7,8-Dihydroneopterin 3'-triphosphate | cytosol | 3.5.4.16 | EABAIN_06155 | -
formamidopyrimidine nucleoside triphosphate amidohydrolase | H2O + Formamidopyrimidine nucleoside triphosphate <=> H+ + Formate + 2,5-Diaminopyrimidine nucleoside triphosphate | cytosol | 3.5.4.16 | EABAIN_06155 | -
2,5-Diaminopyrimidine nucleoside triphosphate mutase | 2,5-Diaminopyrimidine nucleoside triphosphate <=> 2,5-Diamino-6-(5'-triphosphoryl-3',4'-trihydroxy-2'-oxopentyl)- amino-4-oxopyrimidine | cytosol | 3.5.4.16 | EABAIN_06155 | -
2-Amino-4-hydroxy-6-(erythro-1,2,3-trihydroxypropyl) dihydropteridine triphosphate hydrolase | 2,5-Diamino-6-(5'-triphosphoryl-3',4'-trihydroxy-2'-oxopentyl)- amino-4-oxopyrimidine => H2O + 7,8-Dihydroneopterin 3'-triphosphate | cytosol | 3.5.4.16 | EABAIN_06155 | -
GTP 8,9-hydrolase | H2O + GTP => H+ + Formamidopyrimidine nucleoside triphosphate | cytosol | 3.5.4.16 | EABAIN_06155 | -